One subsystem of AOryzifermentans (Anna-cell/mimeco), a genome-scale metabolic model of an organism or community that the file does not name: 5 reactions and 1 gene.

- Acetate + Butyryl-CoA <=> Acetyl-CoA + Butyrate in the cytosol. Butanoyl-CoA:acetate CoA-transferase (EC 2.8.3.1, 2.8.3.8), encoded by WP_089179442.1. KEGG R01179; MetaNetX MNXR106854.
- Acetate + Acetoacetyl-CoA <=> Acetyl-CoA + Acetoacetate in the cytosol. Acetoacetyl-CoA:acetate CoA-transferase (EC 2.8.3.1, 2.8.3.8), encoded by WP_089179442.1. KEGG R01359; MetaNetX MNXR95193.
- H+ + Acetyl-CoA + 3-Hydroxy-5-oxohexanoate <=> Acetate + 3-Hydroxy-5-oxohexanoyl-CoA in the cytosol. 3-hydroxy-5-oxohexanoyl-CoA:acetate CoA-transferase (EC 2.8.3.1, 2.8.3.8), encoded by WP_089179442.1. KEGG R07832; MetaNetX MNXR111417.
- Acetate + Acyl-CoA => H+ + Acetyl-CoA + Alkanate in the cytosol. Acyl-CoA:acetate CoA-transferase (EC 2.8.3.1, 2.8.3.8), encoded by WP_089179442.1. KEGG R00393; MetaNetX MNXR106511.
- Acetyl-CoA + Hexanoate <=> Acetate + Hexanoyl-CoA in the cytosol. Acetyl-CoA:hexanoate-CoA transferase (EC 2.8.3.1, 2.8.3.8), encoded by WP_089179442.1.

Subsystem: 4-aminobutanoate degradation V